A KEGG organism pathway
Organism: Macrococcus epidermidis (Prokaryotes > Bacteria > Bacilli > Macrococcus)
Derived from the reference map by orthology, which does not show that the pathway is active here.
Only part of this genome's gene assignments is listed here. (part 2 of 2)

Further reactions
- Pyruvate <=> Acetyl-CoA. 2 Reduced ferredoxin + Acetyl-CoA + CO2 + 2 H+ <=> 2 Oxidized ferredoxin + Pyruvate + CoA (R01196, EC 1.2.7.11). Catalysed by 2-oxoglutarate/2-oxoacid ferredoxin oxidoreductase subunit alpha: KFV12_06225; 2-oxoglutarate/2-oxoacid ferredoxin oxidoreductase subunit beta: KFV12_06230.
- L-Tyrosine <=> 3-(4-Hydroxyphenyl)pyruvate. L-Tyrosine + 2-Oxoglutarate <=> 3-(4-Hydroxyphenyl)pyruvate + L-Glutamate (R00734, EC 2.6.1.1, 2.6.1.9). Catalysed by aspartate aminotransferase: KFV12_07525; histidinol-phosphate aminotransferase: hisC.
- Dimethylallyl diphosphate <=> tRNA containing 6-isopentenyladenosine. Dimethylallyl diphosphate + tRNA adenine <=> Diphosphate + tRNA containing 6-isopentenyladenosine (R01122, EC 2.5.1.75). Catalysed by tRNA dimethylallyltransferase: miaA (KFV12_06360).
- Dimethylallyl diphosphate <=> 1-Hydroxy-2-methyl-2-butenyl 4-diphosphate. Dimethylallyl diphosphate + 2 Oxidized ferredoxin + H2O <=> 1-Hydroxy-2-methyl-2-butenyl 4-diphosphate + 2 Reduced ferredoxin + 2 H+ (R08210, EC 1.17.7.4). Catalysed by 4-hydroxy-3-methylbut-2-en-1-yl diphosphate reductase: KFV12_08335.
- (S)-2-Acetolactate <=> (R)-Acetoin. (S)-2-Acetolactate <=> (R)-Acetoin + CO2 (R02948, EC 4.1.1.5). Catalysed by acetolactate decarboxylase: budA (KFV12_00060).
- L-Valine <=> 3-Methyl-2-oxobutanoic acid. L-Valine + H2O + NAD+ <=> 3-Methyl-2-oxobutanoic acid + Ammonia + NADH + H+ (R01434, EC 1.4.1.9). Catalysed by leucine dehydrogenase: KFV12_08070.
- L-Isoleucine <=> (S)-3-Methyl-2-oxopentanoic acid. L-Isoleucine + NAD+ + H2O <=> (S)-3-Methyl-2-oxopentanoic acid + Ammonia + NADH + H+ (R02196, EC 1.4.1.9). Catalysed by leucine dehydrogenase: KFV12_08070.
- 2-Oxoglutarate <=> Succinyl-CoA. 2 Reduced ferredoxin + Succinyl-CoA + CO2 + 2 H+ <=> 2 Oxidized ferredoxin + 2-Oxoglutarate + CoA (R01197, EC 1.2.7.11, 1.2.7.3). Catalysed by 2-oxoglutarate/2-oxoacid ferredoxin oxidoreductase subunit alpha: KFV12_06225; 2-oxoglutarate/2-oxoacid ferredoxin oxidoreductase subunit beta: KFV12_06230.
- 2-Oxoglutarate <=> Succinyl-CoA. 2-Oxoglutarate + CoA + NAD+ <=> Succinyl-CoA + CO2 + NADH + H+ (R08549, EC 1.2.1.105). Catalysed by 2-oxoglutarate dehydrogenase E1 component: KFV12_07305; dihydrolipoyl dehydrogenase: lpdA; 2-oxoglutarate dehydrogenase E2 component (dihydrolipoamide succinyltransferase): odhB (KFV12_07300).
- Uroporphyrinogen I <=> Coproporphyrinogen I. Uroporphyrinogen I <=> Coproporphyrinogen I + 4 CO2 (R04972, EC 4.1.1.37). Catalysed by uroporphyrinogen decarboxylase: hemE.
- Coproporphyrinogen III <=> Coproporphyrin III. Coproporphyrinogen III + 3 Oxygen <=> Coproporphyrin III + 3 Hydrogen peroxide (R04178, EC 1.3.3.15). Catalysed by protoporphyrinogen/coproporphyrinogen III oxidase: KFV12_10215.
- Heme <=> Heme O. Heme + H2O + trans,trans-Farnesyl diphosphate <=> Heme O + Diphosphate (R07411, EC 2.5.1.141). Catalysed by heme o synthase: KFV12_05195.
- Heme O <=> Heme A. Heme O + H2O + 2 Acceptor <=> Heme A + 2 Reduced acceptor (R07412, EC 1.17.99.9). Catalysed by heme a synthase: KFV12_05190.
- Heme <=> 5-Oxo-delta-bilirubin. Heme + 5 Reduced acceptor + 4 Oxygen <=> 5-Oxo-delta-bilirubin + Fe2+ + Formaldehyde + 5 Acceptor + 4 H2O (R10468, EC 1.14.99.48). Catalysed by heme oxygenase (staphylobilin-producing): KFV12_02495.
- 3-Phospho-D-glycerate <=> 3-Phospho-D-glyceroyl phosphate. ATP + 3-Phospho-D-glycerate <=> ADP + 3-Phospho-D-glyceroyl phosphate (R01512, EC 2.7.2.3). Catalysed by phosphoglycerate kinase: KFV12_04020.
- L-Serine <=> Pyruvate. L-Serine <=> Pyruvate + Ammonia (R00220, EC 4.3.1.17). Catalysed by L-serine dehydratase: sdaAB (KFV12_00930), sdaAA (KFV12_00935), sdaAB (KFV12_05845), sdaAA (KFV12_05850).
- L-Cystathionine <=> L-Cysteine. L-Cystathionine + H2O <=> L-Cysteine + Ammonia + 2-Oxobutanoate (R01001, EC 4.4.1.1). Catalysed by cystathionine gamma-lyase / homocysteine desulfhydrase: KFV12_11885.
- L-Cystathionine <=> L-Homocysteine. L-Cystathionine + H2O <=> L-Homocysteine + Ammonia + Pyruvate (R01286, EC 4.4.1.13). Catalysed by cysteine-S-conjugate beta-lyase: KFV12_09575.
- 2-Oxo-5-methylthiopentanoic acid <=> Homomethionine. 2-Oxo-5-methylthiopentanoic acid + L-Amino acid <=> Homomethionine + 2-Oxo acid (R08622, EC 2.6.1.-). Catalysed by branched-chain amino acid aminotransferase: KFV12_12515.
- D-Glycerate <=> 2-Phospho-D-glycerate. D-Glycerate + ATP <=> 2-Phospho-D-glycerate + ADP (R08572, EC 2.7.1.165). Catalysed by glycerate 2-kinase: KFV12_02710, KFV12_03830.
- 2-Phospho-D-glycerate <=> Phosphoenolpyruvate. 2-Phospho-D-glycerate <=> Phosphoenolpyruvate + H2O (R00658, EC 4.2.1.11). Catalysed by enolase 1/2/3: eno (KFV12_04035).
- 2-Phospho-D-glycerate <=> 3-Phospho-D-glycerate (R01518, EC 5.4.2.11, 5.4.2.12). Catalysed by 2,3-bisphosphoglycerate-dependent phosphoglycerate mutase: KFV12_00520, KFV12_06980, KFV12_09055; 2,3-bisphosphoglycerate-independent phosphoglycerate mutase: gpmI (KFV12_04030).
- Ammonia <=> L-Glutamine. L-Glutamine + H2O <=> L-Glutamate + Ammonia (R00256, EC 3.5.1.2, 6.3.5.5). Catalysed by carbamoyl-phosphate synthase large subunit: carB; carbamoyl-phosphate synthase small subunit: carA; phosphoribosylformylglycinamidine synthase subunit PurQ / glutaminase: purQ (KFV12_04970).
- L-Proline <=> (S)-1-Pyrroline-5-carboxylate. L-Proline + NAD+ <=> (S)-1-Pyrroline-5-carboxylate + NADH + H+ (R01248, EC 1.5.1.2). Catalysed by pyrroline-5-carboxylate reductase: proC (KFV12_01605), proC (KFV12_07880).
- L-Proline <=> (S)-1-Pyrroline-5-carboxylate. L-Proline + NADP+ <=> (S)-1-Pyrroline-5-carboxylate + NADPH + H+ (R01251, EC 1.5.1.2). Catalysed by pyrroline-5-carboxylate reductase: proC.
- L-Proline <=> (S)-1-Pyrroline-5-carboxylate. L-Proline + Quinone <=> (S)-1-Pyrroline-5-carboxylate + Hydroquinone (R01253, EC 1.5.5.2). Catalysed by proline dehydrogenase: KFV12_09685.
- ATP + Glycerol <=> ADP + sn-Glycerol 3-phosphate (R00847, EC 2.7.1.30). Catalysed by glycerol kinase: glpK (KFV12_06345).
- Links D-Glyceraldehyde and D-Glycerate. D-Glyceraldehyde + NAD+ + H2O <=> D-Glycerate + NADH + H+ (R01752, EC 1.2.1.3). Catalysed by aldehyde dehydrogenase (NAD+): KFV12_03205.
- Links Triacylglycerol and 1,2-Diacyl-sn-glycerol. Triacylglycerol + H2O <=> 1,2-Diacyl-sn-glycerol + Fatty acid (R02250, EC 3.1.1.3). Catalysed by triacylglycerol lipase: KFV12_05495.
- Phosphatidate <=> CDP-diacylglycerol. CTP + Phosphatidate <=> Diphosphate + CDP-diacylglycerol (R01799, EC 2.7.7.41). Catalysed by phosphatidate cytidylyltransferase: KFV12_01960, KFV12_06045.
- Phosphatidate <=> 1-Acyl-sn-glycerol 3-phosphate. Phosphatidate + CoA <=> 1-Acyl-sn-glycerol 3-phosphate + Acyl-CoA (R02241, EC 2.3.1.51). Catalysed by 1-acyl-sn-glycerol-3-phosphate acyltransferase: KFV12_07370, KFV12_09440.
- 1,2-Diacyl-sn-glycerol <=> Phosphatidate. ATP + 1,2-Diacyl-sn-glycerol <=> ADP + Phosphatidate (R02240, EC 2.7.1.107). Catalysed by diacylglycerol kinase (ATP): KFV12_10870.
- ADP <=> ATP. ATP + NDP <=> ADP + Nucleoside triphosphate (R00331, EC 2.7.4.6). Catalysed by nucleoside-diphosphate kinase: ndk (KFV12_07705).
- L-Ornithine <=> L-Glutamate 5-semialdehyde. L-Ornithine + 2-Oxoglutarate <=> L-Glutamate 5-semialdehyde + L-Glutamate (R00667, EC 2.6.1.13). Catalysed by ornithine--oxo-acid transaminase: KFV12_04425.
- S-Adenosylmethioninamine + Putrescine <=> Spermidine. S-Adenosylmethioninamine + Putrescine <=> 5'-Methylthioadenosine + Spermidine (R01920, EC 2.5.1.16). Catalysed by spermidine synthase: speE (KFV12_11055).
- sn-Glycerol 3-phosphate <=> Glycerone phosphate. sn-Glycerol 3-phosphate + NAD+ <=> Glycerone phosphate + NADH + H+ (R00842, EC 1.1.1.94). Catalysed by glycerol-3-phosphate dehydrogenase (NAD(P)+): KFV12_07740.
- sn-Glycerol 3-phosphate <=> Glycerone phosphate. sn-Glycerol 3-phosphate + NADP+ <=> Glycerone phosphate + NADPH + H+ (R00844, EC 1.1.1.94). Catalysed by glycerol-3-phosphate dehydrogenase (NAD(P)+): KFV12_07740.
- sn-Glycerol 3-phosphate <=> Glycerone phosphate. sn-Glycerol 3-phosphate + FAD <=> Glycerone phosphate + FADH2 (R00848, EC 1.1.5.3). Catalysed by glycerol-3-phosphate dehydrogenase: KFV12_06350.
- sn-Glycerol 3-phosphate <=> 1-Acyl-sn-glycerol 3-phosphate. Acyl phosphate + sn-Glycerol 3-phosphate <=> 1-Acyl-sn-glycerol 3-phosphate + Orthophosphate (R12241, EC 2.3.1.275). Catalysed by acyl phosphate:glycerol-3-phosphate acyltransferase: plsY (KFV12_06620).
- D-Ribulose 5-phosphate <=> D-Xylulose 5-phosphate (R01529, EC 5.1.3.1). Catalysed by ribulose-phosphate 3-epimerase: KFV12_05805.
- 2-Polyprenyl-6-methoxy-1,4-benzoquinone <=> 2-Polyprenyl-3-methyl-6-methoxy-1,4-benzoquinone. 2-Polyprenyl-6-methoxy-1,4-benzoquinone + S-Adenosyl-L-methionine <=> 2-Polyprenyl-3-methyl-6-methoxy-1,4-benzoquinone + S-Adenosyl-L-homocysteine (R08774). Catalysed by demethylmenaquinone methyltransferase / 2-methoxy-6-polyprenyl-1,4-benzoquinol methylase: KFV12_07715.
- D-Fructose 6-phosphate <=> D-Fructose 1,6-bisphosphate. ATP + D-Fructose 6-phosphate <=> ADP + D-Fructose 1,6-bisphosphate (R00756, EC 2.7.1.11). Catalysed by 6-phosphofructokinase 1: pfkA (KFV12_09270).
- D-Fructose 1,6-bisphosphate <=> Glycerone phosphate + D-Glyceraldehyde 3-phosphate (R01068, EC 4.1.2.13). Catalysed by fructose-bisphosphate aldolase, class II: KFV12_11815.
- D-Glyceraldehyde 3-phosphate <=> Glycerone phosphate (R01015, EC 5.3.1.1). Catalysed by triosephosphate isomerase (TIM): tpiA (KFV12_04025).
- D-Glyceraldehyde 3-phosphate <=> 3-Phospho-D-glyceroyl phosphate. D-Glyceraldehyde 3-phosphate + Orthophosphate + NAD+ <=> 3-Phospho-D-glyceroyl phosphate + NADH + H+ (R01061, EC 1.2.1.12, 1.2.1.59). Catalysed by glyceraldehyde 3-phosphate dehydrogenase (phosphorylating): gap (KFV12_04015); glyceraldehyde-3-phosphate dehydrogenase (NAD(P)+) (phosphorylating): KFV12_09215.
- D-Glyceraldehyde 3-phosphate <=> 3-Phospho-D-glyceroyl phosphate. D-Glyceraldehyde 3-phosphate + Orthophosphate + NADP+ <=> 3-Phospho-D-glyceroyl phosphate + NADPH + H+ (R01063, EC 1.2.1.59). Catalysed by glyceraldehyde-3-phosphate dehydrogenase (NAD(P)+) (phosphorylating): KFV12_09215.
- D-Glyceraldehyde 3-phosphate + D-Fructose 6-phosphate <=> D-Erythrose 4-phosphate + D-Xylulose 5-phosphate. D-Fructose 6-phosphate + D-Glyceraldehyde 3-phosphate <=> D-Erythrose 4-phosphate + D-Xylulose 5-phosphate (R01067, EC 2.2.1.1). Catalysed by transketolase: tkt (KFV12_06540).
- D-Glyceraldehyde 3-phosphate + Sedoheptulose 7-phosphate <=> D-Xylulose 5-phosphate + D-Ribose 5-phosphate. Sedoheptulose 7-phosphate + D-Glyceraldehyde 3-phosphate <=> D-Ribose 5-phosphate + D-Xylulose 5-phosphate (R01641, EC 2.2.1.1). Catalysed by transketolase: tkt.
- D-Ribose 5-phosphate <=> 5-Phospho-alpha-D-ribose 1-diphosphate. ATP + D-Ribose 5-phosphate <=> AMP + 5-Phospho-alpha-D-ribose 1-diphosphate (R01049, EC 2.7.6.1). Catalysed by ribose-phosphate pyrophosphokinase: KFV12_12895.
- D-Ribose 5-phosphate <=> D-Ribulose 5-phosphate (R01056, EC 5.3.1.6). Catalysed by ribose 5-phosphate isomerase B: rpiB (KFV12_11760).
- D-Glyceraldehyde 3-phosphate + Sedoheptulose 7-phosphate <=> D-Erythrose 4-phosphate + D-Fructose 6-phosphate. Sedoheptulose 7-phosphate + D-Glyceraldehyde 3-phosphate <=> D-Erythrose 4-phosphate + D-Fructose 6-phosphate (R08575, EC 2.2.1.2). Catalysed by transaldolase: KFV12_10030.
- D-Fructose 6-phosphate <=> D-Fructose 1,6-bisphosphate. D-Fructose 1,6-bisphosphate + H2O <=> D-Fructose 6-phosphate + Orthophosphate (R00762, EC 3.1.3.11). Catalysed by fructose-1,6-bisphosphatase II: glpX (KFV12_11800).
- 2-Oxoadipate <=> Glutaryl-CoA. 2-Oxoadipate + CoA + NAD+ <=> Glutaryl-CoA + CO2 + NADH + H+ (R01933, EC 1.2.1.-). Catalysed by dihydrolipoyl dehydrogenase: lpdA; 2-oxoglutarate dehydrogenase E2 component (dihydrolipoamide succinyltransferase): odhB.
- S-Adenosyl-L-methionine <=> S-Adenosylmethioninamine. S-Adenosyl-L-methionine + H+ <=> S-Adenosylmethioninamine + CO2 (R00178, EC 4.1.1.50). Catalysed by S-adenosylmethionine decarboxylase: KFV12_11050.
- 2,3,4,5-Tetrahydrodipicolinate <=> N-Acetyl-L-2-amino-6-oxopimelate. 2,3,4,5-Tetrahydrodipicolinate + Acetyl-CoA + H2O <=> N-Acetyl-L-2-amino-6-oxopimelate + CoA (R04364, EC 2.3.1.89). Catalysed by tetrahydrodipicolinate N-acetyltransferase: dapD (KFV12_07230).
- L-Arginine <=> Urea + L-Ornithine. L-Arginine + H2O <=> L-Ornithine + Urea (R00551, EC 3.5.3.1). Catalysed by arginase: rocF (KFV12_02645).
- L-Arginine <=> Agmatine. L-Arginine <=> Agmatine + CO2 (R00566, EC 4.1.1.19). Catalysed by arginine decarboxylase: KFV12_11045.
- Agmatine <=> Putrescine. Agmatine + H2O <=> Putrescine + Urea (R01157, EC 3.5.3.11). Catalysed by agmatinase: speB (KFV12_11060).
- Prephenate <=> 3-(4-Hydroxyphenyl)pyruvate. Prephenate + NAD+ <=> 3-(4-Hydroxyphenyl)pyruvate + CO2 + NADH + H+ (R01728, EC 1.3.1.12). Catalysed by prephenate dehydrogenase: KFV12_02150.
- Isocitrate <=> Oxalosuccinate. Isocitrate + NADP+ <=> Oxalosuccinate + NADPH + H+ (R01899, EC 1.1.1.42). Catalysed by isocitrate dehydrogenase: icd (KFV12_09250).
- Oxalosuccinate <=> 2-Oxoglutarate. Oxalosuccinate <=> 2-Oxoglutarate + CO2 (R00268, EC 1.1.1.42). Catalysed by isocitrate dehydrogenase: icd.
- (S)-Malate <=> Oxaloacetate. (S)-Malate + Quinone <=> Oxaloacetate + Hydroquinone (R00361, EC 1.1.5.4). Catalysed by malate dehydrogenase (quinone): mqo (KFV12_03180).
- (S)-Malate <=> Fumarate. (S)-Malate <=> Fumarate + H2O (R01082, EC 4.2.1.2). Catalysed by fumarate hydratase, class II: fumC (KFV12_10360).
- D-Glucose 1-phosphate <=> alpha-D-Glucose 6-phosphate (R00959, EC 5.4.2.2). Catalysed by phosphoglucomutase: KFV12_05445.
- alpha-D-Glucose 6-phosphate <=> beta-D-Glucose 6-phosphate (R02739, EC 5.3.1.9). Catalysed by glucose-6-phosphate isomerase: KFV12_04455.
- beta-D-Glucose 6-phosphate <=> D-Glucono-1,5-lactone 6-phosphate. beta-D-Glucose 6-phosphate + NADP+ <=> D-Glucono-1,5-lactone 6-phosphate + NADPH + H+ (R02736, EC 1.1.1.363, 1.1.1.49). Catalysed by glucose-6-phosphate 1-dehydrogenase: KFV12_07890.
- D-Glucono-1,5-lactone 6-phosphate <=> 6-Phospho-D-gluconate. D-Glucono-1,5-lactone 6-phosphate + H2O <=> 6-Phospho-D-gluconate (R02035, EC 3.1.1.31). Catalysed by 6-phosphogluconolactonase: KFV12_11040.
- 6-Phospho-D-gluconate <=> D-Ribulose 5-phosphate. 6-Phospho-D-gluconate + NADP+ <=> D-Ribulose 5-phosphate + CO2 + NADPH + H+ (R01528, EC 1.1.1.44). Catalysed by 6-phosphogluconate dehydrogenase: gndA (KFV12_07905).
- 6-Phospho-D-gluconate <=> D-Ribulose 5-phosphate. 6-Phospho-D-gluconate + NAD+ <=> D-Ribulose 5-phosphate + CO2 + NADH + H+ (R10221, EC 1.1.1.343). Catalysed by 6-phosphogluconate dehydrogenase: gndA.
- beta-D-Glucose 6-phosphate <=> D-Glucono-1,5-lactone 6-phosphate. beta-D-Glucose 6-phosphate + NAD+ <=> D-Glucono-1,5-lactone 6-phosphate + NADH + H+ (R10907, EC 1.1.1.363). Catalysed by glucose-6-phosphate 1-dehydrogenase: KFV12_07890.
- alpha-D-Glucose 6-phosphate <=> beta-D-Fructose 6-phosphate (R02740, EC 5.3.1.9). Catalysed by glucose-6-phosphate isomerase: KFV12_04455.
- alpha-D-Glucose 6-phosphate <=> D-Fructose 6-phosphate (R13199, EC 5.3.1.9). Catalysed by glucose-6-phosphate isomerase: KFV12_04455.
- D-Glucose 1-phosphate <=> D-Glucose 6-phosphate (R08639, EC 5.4.2.2). Catalysed by phosphoglucomutase: KFV12_05445.
- D-Glucose 6-phosphate <=> D-Glucose. ATP + D-Glucose <=> ADP + D-Glucose 6-phosphate (R00299, EC 2.7.1.2). Catalysed by glucokinase: KFV12_08235.
- D-Gluconic acid <=> 6-Phospho-D-gluconate. ATP + D-Gluconic acid <=> ADP + 6-Phospho-D-gluconate (R01737, EC 2.7.1.12). Catalysed by gluconokinase: gntK (KFV12_03320).
- D-Glucose 6-phosphate <=> D-Fructose 6-phosphate (R00771, EC 5.3.1.9). Catalysed by glucose-6-phosphate isomerase: KFV12_04455.
- 1D-myo-Inositol 3-phosphate <=> myo-Inositol. 1D-myo-Inositol 3-phosphate + H2O <=> myo-Inositol + Orthophosphate (R01187, EC 3.1.3.25). Catalysed by myo-inositol-1(or 4)-monophosphatase: KFV12_05145.
- Starch <=> D-Glucose 1-phosphate. Starch + Orthophosphate <=> Amylose + D-Glucose 1-phosphate (R02111, EC 2.4.1.1). Catalysed by glycogen phosphorylase: KFV12_05475; pullulanase: pulA (KFV12_05450).
- Starch <=> Maltose + Dextrin. Starch <=> Dextrin + Maltose (R02112, EC 3.2.1.1). Catalysed by alpha-amylase: KFV12_02580.
- Maltodextrin <=> Maltose. Maltodextrin + H2O <=> Maltose (R11262, EC 3.2.1.1). Catalysed by alpha-amylase: KFV12_02580.
- L-Homoserine <=> O-Succinyl-L-homoserine. Succinyl-CoA + L-Homoserine <=> CoA + O-Succinyl-L-homoserine (R01777, EC 2.3.1.46). Catalysed by homoserine O-succinyltransferase/O-acetyltransferase: KFV12_01050.
- Succinate <=> Succinyl-CoA. ATP + Succinate + CoA <=> ADP + Orthophosphate + Succinyl-CoA (R00405, EC 6.2.1.5). Catalysed by succinyl-CoA synthetase alpha subunit: sucD (KFV12_05980); succinyl-CoA synthetase beta subunit: sucC (KFV12_05975).
- Succinate <=> Fumarate. Quinone + Succinate <=> Hydroquinone + Fumarate (R02164, EC 1.3.5.1). Catalysed by succinate dehydrogenase flavoprotein subunit: sdhA (KFV12_08955); succinate dehydrogenase iron-sulfur subunit: sdhB (KFV12_08950); succinate dehydrogenase cytochrome b subunit: KFV12_08960.
- L-Threonine <=> Glycine. L-Threonine <=> Glycine + Acetaldehyde (R00751, EC 4.1.2.48). Catalysed by threonine aldolase: KFV12_02140.
- Penicillin <=> Penicilloic acid. Penicillin + H2O <=> Penicilloic acid (R06363, EC 3.5.2.6). Catalysed by beta-lactamase class A: KFV12_13085.
- Fe-coproporphyrin III <=> Coproporphyrin III. Fe-coproporphyrin III + 2 H+ <=> Coproporphyrin III + Fe2+ (R11329, EC 4.99.1.9). Catalysed by protoporphyrin/coproporphyrin ferrochelatase: hemH.
- Aminofructose 6-phosphate <=> Iminoerythrose 4-phosphate. Aminofructose 6-phosphate + D-Ribose 5-phosphate <=> Iminoerythrose 4-phosphate + Sedoheptulose 7-phosphate (R06590, EC 2.2.1.1). Catalysed by transketolase: tkt.
- 4,4'-Diaponeurosporene <=> 4,4'-Diaponeurosporenic acid. 4,4'-Diaponeurosporene + 3 Reduced acceptor + 3 Oxygen <=> 4,4'-Diaponeurosporenic acid + 3 Acceptor + 4 H2O (R07654). Catalysed by diapolycopene oxygenase: crtI (KFV12_00570).
- 4,4'-Diapolycopene <=> 4,4'-Diapolycopenedial. 4,4'-Diapolycopene + 4 Reduced acceptor + 4 Oxygen <=> 4,4'-Diapolycopenedial + 4 Acceptor + 6 H2O (R09671, EC 1.14.99.44). Catalysed by diapolycopene oxygenase: crtI.
- 4,4'-Diapolycopenedial <=> 4,4'-Diapolycopene-4,4'-dioate. 4,4'-Diapolycopenedial + 2 H2O + 2 Acceptor <=> 4,4'-Diapolycopene-4,4'-dioate + 2 Reduced acceptor (R11914, EC 1.2.99.10). Catalysed by 4,4'-diapolycopenoate synthase / 4,4'-diaponeurosporenal dehydrogenase: KFV12_11020.
- AMP <=> ADP. ATP + AMP <=> 2 ADP (R00127, EC 2.7.4.3). Catalysed by adenylate kinase: KFV12_01830.
- IMP <=> 1-(5'-Phosphoribosyl)-5-formamido-4-imidazolecarboxamide. IMP + H2O <=> 1-(5'-Phosphoribosyl)-5-formamido-4-imidazolecarboxamide (R01127, EC 3.5.4.10). Catalysed by phosphoribosylaminoimidazolecarboxamide formyltransferase / IMP cyclohydrolase: purH (KFV12_04995).
- IMP <=> Xanthosine 5'-phosphate. IMP + NAD+ + H2O <=> Xanthosine 5'-phosphate + NADH + H+ (R01130, EC 1.1.1.205). Catalysed by IMP dehydrogenase: guaB (KFV12_13190).
- Xanthosine 5'-phosphate <=> Xanthine. Xanthosine 5'-phosphate + Diphosphate <=> Xanthine + 5-Phospho-alpha-D-ribose 1-diphosphate (R02142, EC 2.4.2.22, 2.4.2.8). Catalysed by hypoxanthine phosphoribosyltransferase: hpt (KFV12_12845); xanthine phosphoribosyltransferase: xpt (KFV12_13200).
- Xanthosine <=> Xanthine. Xanthosine + Orthophosphate <=> Xanthine + alpha-D-Ribose 1-phosphate (R02297, EC 2.4.2.1). Catalysed by purine-nucleoside phosphorylase: deoD (KFV12_01305).
- L-Asparagine <=> L-Aspartate. L-Asparagine + H2O <=> L-Aspartate + Ammonia (R00485, EC 3.5.1.1). Catalysed by L-asparaginase: KFV12_07760.
- (S)-Lactate <=> Pyruvate. (S)-Lactate + NAD+ <=> Pyruvate + NADH + H+ (R00703, EC 1.1.1.27). Catalysed by L-lactate dehydrogenase: KFV12_01515.
- Ethanol <=> Acetaldehyde. Ethanol + NAD+ <=> Acetaldehyde + NADH + H+ (R00754, EC 1.1.1.1). Catalysed by S-(hydroxymethyl)glutathione dehydrogenase / alcohol dehydrogenase: KFV12_00645.
- 5-Phosphoribosylamine <=> 5-Phospho-alpha-D-ribose 1-diphosphate. 5-Phosphoribosylamine + Diphosphate + L-Glutamate <=> L-Glutamine + 5-Phospho-alpha-D-ribose 1-diphosphate + H2O (R01072, EC 2.4.2.14). Catalysed by amidophosphoribosyltransferase: KFV12_04980.
- L-Leucine <=> 4-Methyl-2-oxopentanoate. L-Leucine + H2O + NAD+ <=> 4-Methyl-2-oxopentanoate + Ammonia + NADH + H+ (R01088, EC 1.4.1.9). Catalysed by leucine dehydrogenase: KFV12_08070.
- L-Leucine <=> 4-Methyl-2-oxopentanoate. L-Leucine + 2-Oxoglutarate <=> 4-Methyl-2-oxopentanoate + L-Glutamate (R01090, EC 2.6.1.42). Catalysed by branched-chain amino acid aminotransferase: KFV12_12515.
- alpha-D-Glucose <=> beta-D-Glucose (R01602, EC 5.1.3.3). Catalysed by aldose 1-epimerase: KFV12_02825.
- beta-D-Glucose <=> beta-D-Glucose 6-phosphate. ATP + beta-D-Glucose <=> ADP + beta-D-Glucose 6-phosphate (R01600, EC 2.7.1.2). Catalysed by glucokinase: KFV12_08235.
- Apo-[acyl-carrier protein] <=> Acyl-carrier protein. CoA + Apo-[acyl-carrier protein] <=> Adenosine 3',5'-bisphosphate + Acyl-carrier protein (R01625, EC 2.7.8.7). Catalysed by holo-[acyl-carrier protein] synthase: acpS (KFV12_11580).
- alpha-D-Glucose <=> alpha-D-Glucose 6-phosphate. ATP + alpha-D-Glucose <=> ADP + alpha-D-Glucose 6-phosphate (R01786, EC 2.7.1.2). Catalysed by glucokinase: KFV12_08235.
- 5-Phosphoribosylamine <=> 5'-Phosphoribosylglycinamide. ATP + 5-Phosphoribosylamine + Glycine <=> ADP + Orthophosphate + 5'-Phosphoribosylglycinamide (R04144, EC 6.3.4.13). Catalysed by phosphoribosylamine---glycine ligase: KFV12_05000.
- 5'-Phosphoribosylglycinamide <=> 5'-Phosphoribosyl-N-formylglycinamide. 10-Formyltetrahydrofolate + 5'-Phosphoribosylglycinamide <=> Tetrahydrofolate + 5'-Phosphoribosyl-N-formylglycinamide (R04325, EC 2.1.2.2). Catalysed by phosphoribosylglycinamide formyltransferase 1: purN (KFV12_04990).
- 5'-Phosphoribosyl-N-formylglycinamide <=> 2-(Formamido)-N1-(5'-phosphoribosyl)acetamidine. ATP + 5'-Phosphoribosyl-N-formylglycinamide + L-Glutamine + H2O <=> ADP + Orthophosphate + 2-(Formamido)-N1-(5'-phosphoribosyl)acetamidine + L-Glutamate (R04463, EC 6.3.5.3). Catalysed by phosphoribosylformylglycinamidine synthase subunit PurS: purS (KFV12_04965); phosphoribosylformylglycinamidine synthase subunit PurQ / glutaminase: purQ; phosphoribosylformylglycinamidine synthase subunit PurL: purL (KFV12_04975).
- 2-(Formamido)-N1-(5'-phosphoribosyl)acetamidine <=> Aminoimidazole ribotide. ATP + 2-(Formamido)-N1-(5'-phosphoribosyl)acetamidine <=> ADP + Orthophosphate + Aminoimidazole ribotide (R04208, EC 6.3.3.1). Catalysed by phosphoribosylformylglycinamidine cyclo-ligase: KFV12_04985.
- Aminoimidazole ribotide <=> 5-Carboxyamino-1-(5-phospho-D-ribosyl)imidazole. ATP + Aminoimidazole ribotide + HCO3- <=> ADP + Orthophosphate + 5-Carboxyamino-1-(5-phospho-D-ribosyl)imidazole (R07404, EC 6.3.4.18). Catalysed by 5-(carboxyamino)imidazole ribonucleotide synthase: purK (KFV12_04955).
- 5-Carboxyamino-1-(5-phospho-D-ribosyl)imidazole <=> 1-(5-Phospho-D-ribosyl)-5-amino-4-imidazolecarboxylate (R07405, EC 5.4.99.18). Catalysed by 5-(carboxyamino)imidazole ribonucleotide mutase: purE (KFV12_04950).
- 1-(5-Phospho-D-ribosyl)-5-amino-4-imidazolecarboxylate <=> 1-(5'-Phosphoribosyl)-5-amino-4-(N-succinocarboxamide)-imidazole. ATP + 1-(5-Phospho-D-ribosyl)-5-amino-4-imidazolecarboxylate + L-Aspartate <=> ADP + Orthophosphate + 1-(5'-Phosphoribosyl)-5-amino-4-(N-succinocarboxamide)-imidazole (R04591, EC 6.3.2.6). Catalysed by phosphoribosylaminoimidazole-succinocarboxamide synthase: KFV12_04960.
- 1-(5'-Phosphoribosyl)-5-amino-4-(N-succinocarboxamide)-imidazole <=> 1-(5'-Phosphoribosyl)-5-amino-4-imidazolecarboxamide. 1-(5'-Phosphoribosyl)-5-amino-4-(N-succinocarboxamide)-imidazole <=> Fumarate + 1-(5'-Phosphoribosyl)-5-amino-4-imidazolecarboxamide (R04559, EC 4.3.2.2). Catalysed by adenylosuccinate lyase: purB (KFV12_10960).
- 1-(5'-Phosphoribosyl)-5-amino-4-imidazolecarboxamide <=> 1-(5'-Phosphoribosyl)-5-formamido-4-imidazolecarboxamide. 10-Formyltetrahydrofolate + 1-(5'-Phosphoribosyl)-5-amino-4-imidazolecarboxamide <=> Tetrahydrofolate + 1-(5'-Phosphoribosyl)-5-formamido-4-imidazolecarboxamide (R04560, EC 2.1.2.3). Catalysed by phosphoribosylaminoimidazolecarboxamide formyltransferase / IMP cyclohydrolase: purH.
- 2-Octaprenyl-6-methoxy-1,4-benzoquinone <=> 2-Octaprenyl-3-methyl-6-methoxy-1,4-benzoquinone. 2-Octaprenyl-6-methoxy-1,4-benzoquinone + S-Adenosyl-L-methionine <=> 2-Octaprenyl-3-methyl-6-methoxy-1,4-benzoquinone + S-Adenosyl-L-homocysteine (R04990). Catalysed by demethylmenaquinone methyltransferase / 2-methoxy-6-polyprenyl-1,4-benzoquinol methylase: KFV12_07715.
- UDP-glucose <=> D-Glucose 1-phosphate. UTP + D-Glucose 1-phosphate <=> Diphosphate + UDP-glucose (R00289, EC 2.7.7.9). Catalysed by UTP--glucose-1-phosphate uridylyltransferase: galU (KFV12_04680).
- D-Fructose <=> D-Fructose 6-phosphate. ATP + D-Fructose <=> ADP + D-Fructose 6-phosphate (R00760, EC 2.7.1.4). Catalysed by fructokinase: KFV12_11445.
- Sucrose <=> D-Fructose. Sucrose + H2O <=> D-Fructose + D-Glucose (R00801, EC 3.2.1.20, 3.2.1.26). Catalysed by alpha-glucosidase: KFV12_01555, KFV12_02920; beta-fructofuranosidase: KFV12_11450.
- Enzyme N6-(dihydrolipoyl)lysine + NAD+ <=> Enzyme N6-(lipoyl)lysine + NADH + H+ (R07618, EC 1.8.1.4). Catalysed by dihydrolipoyl dehydrogenase: lpdA.
- Sinigrin-6-phosphate + H2O <=> Allyl isothiocyanate + Sulfate + D-Glucose 6-phosphate (R13792, EC 3.2.1.86). Catalysed by 6-phospho-beta-glucosidase: KFV12_03150.

Other genes on the map
- KFV12_10990: nitric oxide synthase oxygenase [K00491; EC 1.14.14.47]
- ppdK (KFV12_02225): pyruvate, phosphate dikinase [K01006; EC 2.7.9.1]
- plsX (KFV12_05870): phosphate acyltransferase PlsX [K03621; EC 2.3.1.274]

This pathway is Biosynthesis of secondary metabolites - Macrococcus epidermidis.
KEGG pathway mepi01110

Modules complete in this genome
- Cysteine biosynthesis, serine => cysteine (M00021)
- Shikimate pathway, phosphoenolpyruvate + erythrose-4P => chorismate (M00022)
- Riboflavin biosynthesis, plants and bacteria, GTP => riboflavin/FMN/FAD (M00125)
- C10-C20 isoprenoid biosynthesis, bacteria (M00364)
- Menaquinone biosynthesis, chorismate (+ polyprenyl-PP) => menaquinol (M00116)
- Pantothenate biosynthesis, valine/L-aspartate => pantothenate (M00119)
- Threonine biosynthesis, aspartate => homoserine => threonine (M00018)
- C5 isoprenoid biosynthesis, non-mevalonate pathway (M00096)
